One subsystem of 84112.3 (emmamglass/Bacterial_Pathogens_GENRE_Database), a genome-scale metabolic model of Eggerthella lenta: 82 reactions and 129 genes.
The model file names no subsystems; reactions are grouped by the subsystem or pathway that their identifiers have in BiGG, VMH, KEGG or MetaCyc, so a group may be only a fragment of its pathway.
Identifiers like ele:Elen_0757 are KEGG genes, often of other species, which seem to stand in for this genome's matching genes.

1. Glutamine Ribosylpyrophosphate 5-Phosphate Amidotransferase, EC 2.4.2.14
   PRPP + H2O + L-Glutamine → PPi + 5-Phosphoribosylamine + L-Glutamate + H+  (cytosol)
   Genes: ele:Elen_0757 or ele:Elen_0724

2. Phosphoribosylglycinamide Synthetase, EC 6.3.4.13
   ATP + Glycine + 5-Phosphoribosylamine → ADP + Phosphate + H+ + GAR  (cytosol)
   Genes: ele:Elen_0036

3. Phosphoribosylglycinamide Formyltransferase, EC 2.1.2.2
   10-Formyltetrahydrofolate + GAR ⇌ H+ + Tetrahydrofolate + N-Formyl-GAR  (cytosol)
   Genes: apib:G8C43_00440 or ele:Elen_0726

4. 10-Formyltetrahydrofolate:5'-phosphoribosyl-5-amino-4-, EC 2.1.2.3
   10-Formyltetrahydrofolate + AICAR ⇌ FAICAR + Tetrahydrofolate  (cytosol)
   Genes: ele:Elen_0728

5. IMP 1,2-hydrolase (decyclizing), EC 2.1.2.3, 3.5.4.10
   FAICAR → H2O + IMP  (cytosol)
   Genes: ele:Elen_0728

6. IMP dehydrogenase, EC 1.1.1.205
   IMP + H2O + NAD ⇌ XMP + NADH + H+  (cytosol)
   Genes: mja:MJ_1616 or pru:PRU_0032 or cau:Caur_0616 or tbs:A3L01_00035 or ele:Elen_0407

7. Xanthosine 5'-Phosphate Phosphohydrolase, EC 3.1.3.5
   H2O + XMP → Xanthosine + Phosphate  (cytosol)
   Genes: bih:BIP78_1623 or ele:Elen_0193 or emt:CPZ25_014430

8. Gmp Synthetase, EC 6.3.4.1, 6.3.5.2
   ATP + NH3 + XMP → PPi + AMP + 3 H+ + GMP  (cytosol)
   Genes: ele:Elen_1531 or ele:Elen_0942

9. Guanylate Kinase, EC 2.7.4.8
   GMP + ATP + H+ ⇌ GDP + ADP  (cytosol)
   Genes: pvn:A7sIIA15_03470 or ele:Elen_1660

10. 5'-AMP nucleotidase, EC 3.1.3.5
   H2O + GMP ⇌ Guanosine + Phosphate  (cytosol)
   Genes: bih:BIP78_1623 or ele:Elen_0193 or emt:CPZ25_014430

11. GMP synthase, EC 6.3.5.2
   H2O + ATP + L-Glutamine + XMP → PPi + AMP + L-Glutamate + 3 H+ + GMP  (cytosol)
   Genes: ele:Elen_1531 or ele:Elen_0942

12. ADENYLOSUCCINATE-SYNTHASE-RXN, EC 6.3.4.4
   GTP + L-Aspartate + IMP → Adenylosuccinate + Phosphate + GDP + 2 H+  (cytosol)
   Genes: ele:Elen_0035

13. 6-N-(1,2-dicarboxyethyl)AMP AMP-lyase, EC 4.3.2.2
   Adenylosuccinate ⇌ AMP + Fumarate  (cytosol)
   Genes: ele:Elen_0256

14. 6-N-(1,2-Dicarboxyethyl)Amp Amp-Lyase, EC 4.3.2.2
   SAICAR ⇌ Fumarate + AICAR  (cytosol)
   Genes: ele:Elen_0256

15. 5'-AMP nucleotidase, EC 3.1.3.5, 3.1.3.99
   H2O + IMP ⇌ Inosine + Phosphate  (cytosol)
   Genes: bih:BIP78_1623 or ele:Elen_0193 or emt:CPZ25_014430

16. Phosphoribosylformylglycinamidine Synthase, EC 6.3.5.3
   H2O + L-Glutamine + N-Formyl-GAR + ATP → Phosphate + L-Glutamate + H+ + 5'-Phosphoribosylformylglycinamidine + ADP  (cytosol)
   Genes: ele:Elen_0262 or hco:LOKO_01542

17. Phosphoribosylformylglycinamidine Cyclo-Ligase, EC 6.3.3.1
   ATP + 5'-Phosphoribosylformylglycinamidine ⇌ AIR + ADP + Phosphate + H+  (cytosol)
   Genes: ruk:A4V00_16220 or bpro:PMF13cell1_05378 or ele:Elen_0725 or clt:CM240_2724 or erm:EYR00_11420

18. ATP:carbamate phosphotransferase, EC 2.7.2.2
   ADP + 2 H+ + Carbamoylphosphate → NH3 + ATP + CO2  (cytosol)
   Genes: ele:Elen_0673 or ele:Elen_1947

19. Deoxyadenosine 5'-Triphosphate:Dna Deoxynucleotidyltransferase (Dna-Directed), EC 2.7.7.7
   PPi → dATP  (cytosol)
   Genes: rca:Rcas_1545 or ele:Elen_1655 or ele:Elen_0003 or ele:Elen_2014 or ele:Elen_0603 or dao:Desac_2446 or aae:aq_1967 or phh:AFB00_03560 or sat:SYN_00163 or ele:Elen_1050 or sphd:HY78_02190 or mesp:C1M53_11155 or ele:Elen_1633 or dsd:GD606_06700 or actn:L083_7292 or ele:Elen_1146 or rbar:AWN76_001780

20. dATP:pyruvate 2-O-phosphotransferase, EC 2.7.1.40
   Phosphoenolpyruvate + H+ + dADP ⇌ Pyruvate + dATP  (cytosol)
   Genes: ele:Elen_1115

21. GTP:pyruvate 2-O-phosphotransferase, EC 2.7.1.40
   GDP + Phosphoenolpyruvate + H+ ⇌ Pyruvate + GTP  (cytosol)
   Genes: ele:Elen_1115

22. dATP:pyruvate O2-phosphotransferase, EC 2.7.1.40
   Phosphoenolpyruvate + H+ + dGDP ⇌ Pyruvate + dGTP  (cytosol)
   Genes: ele:Elen_1115

23. dGTP triphosphohydrolase, EC 3.1.5.1
   H2O + dGTP ⇌ Deoxyguanosine + Triphosphate + H+  (cytosol)
   Genes: ele:Elen_1401 or ele:Elen_1719

24. 2'-Deoxyguanosine 5'-triphosphate diphosphohydrolase, EC 3.6.1.-, 3.6.1.19
   H2O + dGTP → PPi + 2 H+ + dGMP  (cytosol)
   Genes: ele:Elen_1954

25. Dgmp Phosphotransferase, EC 2.7.4.12, 2.7.4.8
   dGMP + ATP + H+ ⇌ dGDP + ADP  (cytosol)
   Genes: pvn:A7sIIA15_03470 or ele:Elen_1660

26. 2'-Deoxyguanosine 5'-diphosphate:oxidized-thioredoxin, EC 1.17.4.1
   GDP + trdrd ⇌ H2O + dGDP + trdox  (cytosol)
   Genes: ele:Elen_2289 or mtp:Mthe_1314 or saf:SULAZ_0115 or ele:Elen_2288

27. Dgdp Phosphotransferase, EC 2.7.4.6
   ATP + dGDP ⇌ ADP + dGTP  (cytosol)
   Genes: ele:Elen_1252

28. 2'-Deoxyadenosine 5'-diphosphate:oxidized-thioredoxin, EC 1.17.4.1
   ADP + trdrd ⇌ dADP + H2O + trdox  (cytosol)
   Genes: ele:Elen_2289 or mtp:Mthe_1314 or saf:SULAZ_0115 or ele:Elen_2288

29. Atp:Damp Phosphotransferase, EC 2.7.4.11, 2.7.4.3
   dAMP + ATP + H+ ⇌ ADP + dADP  (cytosol)
   Genes: ele:Elen_2157

30. Dadp Phosphotransferase, EC 2.7.4.6
   ATP + dADP ⇌ ADP + dATP  (cytosol)
   Genes: ele:Elen_1252

31. 2'-Deoxyguanosine 5'-monophosphate phosphohydrolase, EC 3.1.3.5
   H2O + dGMP → Phosphate + Deoxyguanosine  (cytosol)
   Genes: bih:BIP78_1623 or ele:Elen_0193 or emt:CPZ25_014430

32. Deoxyguanosine 5'-Triphosphate:Dna Deoxynucleotidyltransferase (Dna-Directed), EC 2.7.7.7
   PPi → dGTP  (cytosol)
   Genes: rca:Rcas_1545 or ele:Elen_1655 or ele:Elen_0003 or ele:Elen_2014 or ele:Elen_0603 or dao:Desac_2446 or aae:aq_1967 or phh:AFB00_03560 or sat:SYN_00163 or ele:Elen_1050 or sphd:HY78_02190 or mesp:C1M53_11155 or ele:Elen_1633 or dsd:GD606_06700 or actn:L083_7292 or ele:Elen_1146 or rbar:AWN76_001780

33. 5-carboxyamino-1-(5-phospho-D-ribosyl)imidazole carboxymutase, EC 5.4.99.18
   5'-Phosphoribosyl-4-carboxy-5-aminoimidazole → 5-phosphoribosyl-5-carboxyaminoimidazole + H+  (cytosol)
   Genes: ele:Elen_0054

34. (S)(+)-Allantoin racemase, EC 5.1.99.3
   Allantoin ⇌ (R)-Allantoin  (cytosol)
   Genes: ele:Elen_0439

35. Adenylate Cyclase, Nucleus, EC 4.6.1.1
   ATP → cAMP + PPi + H+  (cytosol)
   Genes: rrs:RoseRS_2694 or arp:NIES39_A07050 or dsl:Dacsa_1495 or arp:NIES39_E02730 or dvm:DvMF_1407 or star:G3545_23690 or ter:Tery_3412 or mets:DK389_24730 or lfs:HFV01_24045 or mic:Mic7113_3895 or dsf:UWK_00157 or gba:J421_5846 or luo:HHL09_22310 or dpr:Despr_0723 or rga:RGR602_CH00817 or fri:FraEuI1c_6737 or rhl:LPU83_pLPU83d0820 or bof:FQV39_14950 or beba:BWI17_07395 or dfe:Dfer_0962 or aba:Acid345_2395 or maes:Ga0123461_0742

36. Adenosine 3',5'-Phosphate 5'-Nucleotidohydrolase, Nucleus, EC 3.1.4.17, 3.1.4.53
   H2O + cAMP → AMP + H+  (cytosol)
   Genes: eio:H9L01_08020 or asoc:CB4_01053 or fsy:FsymDg_3445

37. Guanylate Cyclase, Nucleus, EC 4.6.1.1, 4.6.1.2
   GTP → cGMP + PPi + H+  (cytosol)
   Genes: rrs:RoseRS_2694 or arp:NIES39_A07050 or dsl:Dacsa_1495 or arp:NIES39_E02730 or dvm:DvMF_1407 or star:G3545_23690 or ter:Tery_3412 or mets:DK389_24730 or lfs:HFV01_24045 or mic:Mic7113_3895 or dsf:UWK_00157 or gba:J421_5846 or luo:HHL09_22310 or dpr:Despr_0723 or rga:RGR602_CH00817 or fri:FraEuI1c_6737 or rhl:LPU83_pLPU83d0820 or bof:FQV39_14950 or beba:BWI17_07395 or dfe:Dfer_0962 or aba:Acid345_2395 or maes:Ga0123461_0742

38. Adp-Ribose Pyrophosphatase, EC 3.6.1.-, 3.6.1.13, 3.6.1.21
   ADPribose + H2O → AMP + 2 H+ + ribose-5-phosphate  (cytosol)
   Genes: mla:Mlab_0185 or ele:Elen_0389

39. APS:ATP adenylyltransferase, EC 2.7.7.53
   APS + ATP → AppppA + Sulfate + H+  (cytosol)
   Genes: mdu:MDUV_43190 or suli:C1J05_04215

40. P1,P4-Bis(5'-Adenosyl)-Tetraphosphate Adenylohydrolase, EC 3.6.1.17, 3.6.1.61
   H2O + AppppA ⇌ ATP + AMP + H+  (cytosol)
   Genes: mbg:BN140_2478

41. ADP:ATP adenylyltransferase, EC 2.7.7.53
   ATP + ADP → Phosphate + H+ + AppppA  (cytosol)
   Genes: mdu:MDUV_43190 or suli:C1J05_04215

42. 3.6.4.9-RXN, EC 3.6.1.15, 3.6.1.3, 3.6.1.5
   H2O + ATP → ADP + Phosphate + H+  (cytosol)
   Genes: saf:SULAZ_1426 or llu:AKJ09_10523 or aaxa:NCTC10138_00241 or dvl:Dvul_0060 or ele:Elen_0568 or ele:Elen_1553 or kur:ASO14_290 or csc:Csac_0225 or roo:G5S37_30000 or gtl:EP073_03500 or arx:ARZXY2_1274

43. Sulfate Adenylyltransferase, EC 2.7.7.4
   PPi + APS → ATP + Sulfate  (cytosol)
   Genes: ocm:CBP12_04055 or rpe:RPE_1761 or taz:TREAZ_1731 or pmob:HG718_01310 or svi:Svir_12800 or gdj:Gdia_3126 or rpc:RPC_4017

44. Adenylylsulfate Kinase, EC 2.7.1.25
   ATP + APS ⇌ 3-phosphoadenylylsulfate + ADP + H+  (cytosol)
   Genes: ocm:CBP12_04055 or rpe:RPE_1761 or taz:TREAZ_1731 or pmob:HG718_01310 or gdj:Gdia_3126 or rpc:RPC_4017

45. Adenylokinase, EC 2.7.4.3
   ATP + AMP + H+ ⇌ 2 ADP  (cytosol)
   Genes: ele:Elen_2157

46. AMP polynucleotidylexotransferase, EC 2.7.7.19, 2.7.7.48, 2.7.7.6
   PPi → ATP  (cytosol)
   Genes: ele:Elen_0714 or ele:Elen_2804 or ele:Elen_0715 or ele:Elen_1659

47. Gtp:Rna Guanylyltransferase (Dna-Directed), EC 2.7.7.48, 2.7.7.6
   PPi → GTP  (cytosol)
   Genes: ele:Elen_0714 or ele:Elen_2804 or ele:Elen_0715 or ele:Elen_1659

48. Phosphoribosylaminoimidazole-Succinocarboxamide Synthetase, EC 6.3.2.6
   ATP + L-Aspartate + 5'-Phosphoribosyl-4-carboxy-5-aminoimidazole → SAICAR + ADP + Phosphate + 2 H+  (cytosol)
   Genes: ele:Elen_0260

49. Polyribonucleotide:Phosphate Guanylyltransferase, EC 2.7.7.8
   Phosphate → GDP  (cytosol)
   Genes: ele:Elen_1628 or oat:OAN307_c46250

50. Polyribonucleotide:Phosphate Adenylyltransferase, EC 2.7.7.8
   Phosphate → ADP  (cytosol)
   Genes: ele:Elen_1628 or oat:OAN307_c46250

51. Diphosphate 5-Phospho-Alpha-D-Ribosyltransferase, EC 2.4.2.22, 2.4.2.7, 2.4.2.8
   Guanine + PRPP → PPi + H+ + GMP  (cytosol)
   Genes: ele:Elen_2968 or syf:Synpcc7942_2454 or ele:Elen_2897

52. 1-(5'-Phosphoribosyl)-5-Amino-4-Imidazolecarboxamide:Pyrophosphate Phosphoribosyltransferase, EC 2.4.2.7
   5-Amino-4-imidazolecarboxyamide + PRPP → AICAR + PPi + H+  (cytosol)
   Genes: syf:Synpcc7942_2454

53. P1,P4-Bis(5'-nucleosyl)-tetraphosphate nucleotidohydrolase, EC 3.6.1.17
   XppppX + H2O → XTP + H+ + XMP  (cytosol)
   Genes: mbg:BN140_2478

54. XTP pyrophosphohydrolase, EC 3.6.1.-, 3.6.1.19, 3.6.1.66
   XTP + H2O → PPi + 2 H+ + XMP  (cytosol)
   Genes: ele:Elen_1954

55. Bis(5'-Nucleosyl)-Tetraphosphatase (Asymmetrical), EC 3.6.1.17
   GppppG + H2O → GTP + H+ + GMP  (cytosol)
   Genes: mbg:BN140_2478

56. 5'-Nucleotidase, EC 3.1.3.5
   H2O + AMP → Adenosine + Phosphate  (cytosol)
   Genes: bih:BIP78_1623 or ele:Elen_0193 or emt:CPZ25_014430

57. Purine Nucleoside Phosphorylase, EC 2.4.2.1
   Phosphate + Adenosine ⇌ Adenine + Ribose 1-phosphate  (cytosol)
   Genes: ele:Elen_1889

58. Adenine aminohydrolase, EC 3.5.4.2
   H2O + H+ + Adenine ⇌ NH3 + HYXN  (cytosol)
   Genes: ele:Elen_1972 or pkd:F8A10_17825

59. Hypoxanthine:Nad+ Oxidoreductase, EC 1.17.1.4
   HYXN + H2O + NAD ⇌ NADH + H+ + XAN  (cytosol)
   Genes: bsu:BSU32510 or agv:OJF2_12100 or bsu:BSU32500 or dps:DP1724 or eah:FA04_29670

60. Xanthine Dehydrogenase, EC 1.1.1.204, 1.17.1.4
   XAN + H2O + NAD ⇌ Urate + NADH + H+  (cytosol)
   Genes: bsu:BSU32510 or agv:OJF2_12100 or bsu:BSU32500 or dps:DP1724 or eah:FA04_29670

61. Urate,Nadh:Oxygen Oxidoreductase (5-Hydroxyisourate Forming), EC 1.14.13.113
   NADH + O2 + H+ + Urate → 5-Hydroxyisourate + H2O + NAD  (cytosol)
   Genes: kgy:EHF36_08190

62. Xmp:Pyrophosphate Phosphoribosyltransferase, EC 2.4.2.22, 2.4.2.8
   PRPP + XAN → PPi + H+ + XMP  (cytosol)
   Genes: ele:Elen_2968 or ele:Elen_2897

63. Xanthosine:Orthophosphate Ribosyltransferase, EC 2.4.2.-, 2.4.2.1
   XAN + Ribose 1-phosphate → Phosphate + Xanthosine  (cytosol)
   Genes: ele:Elen_1889

64. Hypoxanthine Phosphoribosyltransferase, EC 2.4.2.8
   PRPP + HYXN → PPi + H+ + IMP  (cytosol)
   Genes: ele:Elen_2897

65. Inosine:Phosphate Alpha-D-Ribosyltransferase, EC 2.4.2.1, 2.4.2.15
   HYXN + Ribose 1-phosphate → Phosphate + Inosine  (cytosol)
   Genes: ele:Elen_1889

66. Deoxyinosine:orthophosphate ribosyltransferase, EC 2.4.2.1, 2.4.2.4
   HYXN + deoxyribose-1-phosphate → Deoxyinosine + Phosphate  (cytosol)
   Genes: ele:Elen_1889

67. ADENPRIBOSYLTRAN-RXN, EC 2.4.2.7, 2.4.2.8
   PRPP + Adenine → PPi + AMP + H+  (cytosol)
   Genes: syf:Synpcc7942_2454 or ele:Elen_2897

68. Deoxyadenosine:orthophosphate ribosyltransferase, EC 2.4.2.1
   Adenine + deoxyribose-1-phosphate → Phosphate + Deoxyadenosine  (cytosol)
   Genes: ele:Elen_1889

69. Purine Nucleoside Phosphorylase, EC 2.4.2.1, 2.4.2.15
   Guanine + Ribose 1-phosphate → Phosphate + Guanosine  (cytosol)
   Genes: ele:Elen_1889

70. 2'-Deoxyadenosine 5'-monophosphate phosphohydrolase, EC 3.1.3.5
   H2O + dAMP → Deoxyadenosine + Phosphate  (cytosol)
   Genes: bih:BIP78_1623 or ele:Elen_0193 or emt:CPZ25_014430

71. Gtp Diphosphokinase, EC 2.7.6.5
   ATP + GTP ⇌ Guanosine 5'-triphosphate,3'-diphosphate + AMP + 2 H+  (cytosol)
   Genes: ele:Elen_2720 or ele:Elen_0219

72. Guanosine-5'-Triphosphate,3'-Diphosphate Pyrophosphatase, EC 3.6.1.11, 3.6.1.40
   H2O + Guanosine 5'-triphosphate,3'-diphosphate → Phosphate + H+ + Guanosine 3',5'-bis(diphosphate)  (cytosol)
   Genes: ele:Elen_0720 or ele:Elen_0575

73. Guanosine-3',5'-bis(diphosphate) 3'-pyrophosphohydrolase, EC 3.1.7.2
   Guanosine 3',5'-bis(diphosphate) + H2O → PPi + GDP  (cytosol)
   Genes: ele:Elen_2720

74. GTP diphosphohydrolase (diphosphate-forming), EC 3.6.1.19, 3.6.1.8
   H2O + GTP → PPi + 2 H+ + GMP  (cytosol)
   Genes: ele:Elen_1954 or roo:G5S37_30000

75. ATP Pyrophosphatase, EC 3.6.1.8
   H2O + ATP → PPi + AMP + 2 H+  (cytosol)
   Genes: roo:G5S37_30000

76. ATP:IDP phosphotransferase, EC 2.7.4.6
   IDP + ATP ⇌ ADP + ITP  (cytosol)
   Genes: ele:Elen_1252

77. Inosine 5'-triphosphate pyrophosphohydrolase, EC 3.6.1.-, 3.6.1.19, 3.6.1.8
   ITP + H2O → PPi + 2 H+ + IMP  (cytosol)
   Genes: ele:Elen_1954 or roo:G5S37_30000

78. ATP:ADP phosphatransferase
   →
   Genes: ele:Elen_1252 Closed in the default model.

79. Gdp Phosphotransferase, EC 2.7.4.6
   ATP + GDP ⇌ ADP + GTP  (cytosol)
   Genes: ele:Elen_1252

80. Atp:Didp Phosphotransferase, EC 2.7.4.6
   dIDP + ATP ⇌ dITP + ADP  (cytosol)
   Genes: ele:Elen_1252

81. 2'-Deoxyinosine-5'-triphosphate pyrophosphohydrolase, EC 3.6.1.-, 3.6.1.19
   dITP + H2O → dIMP + PPi + 2 H+  (cytosol)
   Genes: ele:Elen_1954

82. Deoxyguanosine:orthophosphate ribosyltransferase, EC 2.4.2.1, 2.4.2.4
   deoxyribose-1-phosphate + Guanine → Phosphate + Deoxyguanosine  (cytosol)
   Genes: ele:Elen_1889

Genes: ele:Elen_0262, hco:LOKO_01542, ele:Elen_0757, ele:Elen_0724, ele:Elen_0673, ele:Elen_1947, rca:Rcas_1545, ele:Elen_1655, ele:Elen_0003, ele:Elen_2014, ele:Elen_0603, dao:Desac_2446, aae:aq_1967, phh:AFB00_03560, sat:SYN_00163, ele:Elen_1050, sphd:HY78_02190, mesp:C1M53_11155, ele:Elen_1633, dsd:GD606_06700, actn:L083_7292, ele:Elen_1146, rbar:AWN76_001780, pvn:A7sIIA15_03470, ele:Elen_1660, ele:Elen_0054, mja:MJ_1616, pru:PRU_0032, cau:Caur_0616, tbs:A3L01_00035, ele:Elen_0407, ele:Elen_0439, apib:G8C43_00440, ele:Elen_0726, rrs:RoseRS_2694, arp:NIES39_A07050, dsl:Dacsa_1495, arp:NIES39_E02730, dvm:DvMF_1407, star:G3545_23690, ter:Tery_3412, mets:DK389_24730, lfs:HFV01_24045, mic:Mic7113_3895, dsf:UWK_00157, gba:J421_5846, luo:HHL09_22310, dpr:Despr_0723, rga:RGR602_CH00817, fri:FraEuI1c_6737, rhl:LPU83_pLPU83d0820, bof:FQV39_14950, beba:BWI17_07395, dfe:Dfer_0962, aba:Acid345_2395, maes:Ga0123461_0742, ruk:A4V00_16220, bpro:PMF13cell1_05378, ele:Elen_0725, clt:CM240_2724, erm:EYR00_11420, mla:Mlab_0185, ele:Elen_0389, ele:Elen_2289, mtp:Mthe_1314, saf:SULAZ_0115, ele:Elen_2288, mdu:MDUV_43190, suli:C1J05_04215, bsu:BSU32510, agv:OJF2_12100, bsu:BSU32500, dps:DP1724, eah:FA04_29670, saf:SULAZ_1426, llu:AKJ09_10523, aaxa:NCTC10138_00241, dvl:Dvul_0060, ele:Elen_0568, ele:Elen_1553, kur:ASO14_290, csc:Csac_0225, roo:G5S37_30000, gtl:EP073_03500, arx:ARZXY2_1274, ocm:CBP12_04055, rpe:RPE_1761, taz:TREAZ_1731, pmob:HG718_01310, svi:Svir_12800, gdj:Gdia_3126, rpc:RPC_4017, ele:Elen_2157, ele:Elen_1401, ele:Elen_1719, ele:Elen_0714, ele:Elen_2804, ele:Elen_0715, ele:Elen_1659, ele:Elen_0260, ele:Elen_1972, pkd:F8A10_17825, ele:Elen_1628, oat:OAN307_c46250, ele:Elen_2968, ele:Elen_2897, syf:Synpcc7942_2454, ele:Elen_0728, mbg:BN140_2478, ele:Elen_0035, eio:H9L01_08020, asoc:CB4_01053, fsy:FsymDg_3445, bih:BIP78_1623, ele:Elen_0193, emt:CPZ25_014430, ele:Elen_2720, ele:Elen_0219, ele:Elen_1531, ele:Elen_0942, ele:Elen_1954, kgy:EHF36_08190, ele:Elen_0720, ele:Elen_0575, ele:Elen_1115, ele:Elen_0036, ele:Elen_0256, ele:Elen_1252, ele:Elen_1889

Subsystem: Purine metabolism